# Degradation of aromatic compounds - Tuanshanicoccus yangjingiae
KEGG pathway tya01220
Organism: Tuanshanicoccus yangjingiae (Prokaryotes > Bacteria > Bacilli > Tuanshanicoccus)
Derived from the reference map by orthology, which does not show that the pathway is active here.
Only part of this genome's gene assignments is listed here.
Class: Pathway map

Reactions
Catechol => 2-Hydroxymuconate semialdehyde. Catechol + Oxygen <=> 2-Hydroxymuconate semialdehyde (R00816, EC 1.13.11.2). Catalysed by catechol 2,3-dioxygenase: JDW14_06340.
Acetaldehyde => Acetyl-CoA. Acetaldehyde + CoA + NAD+ <=> Acetyl-CoA + NADH + H+ (R00228, EC 1.2.1.10). Catalysed by acetaldehyde dehydrogenase / alcohol dehydrogenase: adhE (JDW14_06080).
4-Methylcatechol => 2-Hydroxy-5-methyl-cis,cis-muconic semialdehyde. 4-Methylcatechol + Oxygen <=> 2-Hydroxy-5-methyl-cis,cis-muconic semialdehyde (R05295, EC 1.13.11.2). Catalysed by catechol 2,3-dioxygenase: JDW14_06340.
2,3-Dihydroxytoluene => 2-Hydroxy-6-keto-2,4-heptadienoate. 2,3-Dihydroxytoluene + Oxygen <=> 2-Hydroxy-6-keto-2,4-heptadienoate (R04089, EC 1.13.11.2). Catalysed by catechol 2,3-dioxygenase: JDW14_06340.
3-Vinylcatechol => 2-Hydroxy-6-oxoocta-2,4,7-trienoate. 3-Vinylcatechol + Oxygen <=> 2-Hydroxy-6-oxoocta-2,4,7-trienoate (R05404, EC 1.13.11.2). Catalysed by catechol 2,3-dioxygenase: JDW14_06340.
1-Hydroxymethylnaphthalene => 1-Naphthaldehyde. 1-Hydroxymethylnaphthalene + NAD+ <=> 1-Naphthaldehyde + NADH + H+ (R06917, EC 1.1.1.1). Catalysed by acetaldehyde dehydrogenase / alcohol dehydrogenase: adhE.
(2-Naphthyl)methanol => 2-Naphthaldehyde. (2-Naphthyl)methanol + NAD+ <=> 2-Naphthaldehyde + NADH + H+ (R06927, EC 1.1.1.1). Catalysed by acetaldehyde dehydrogenase / alcohol dehydrogenase: adhE.
